AGORA2 Lysinibacillus fusiformis ZB2: Methionine and cysteine metabolism
Organism: Lysinibacillus fusiformis ZB2
25 reactions and 30 genes.
Reactions are grouped by the subsystem they have in other AGORA2 strains.

- O-Acetyl-L-homoserine + Reduced thioredoxin + thiosulfate(2-) <-> Acetate + proton + L-homocysteine + Sulfite + Oxidized thioredoxin in the cytoplasm. O-Acetyl-L-homoserine acetate-lyase (EC 2.5.1.49), encoded by 1231627.3.peg.2720.
- O-Acetyl-L-serine + Reduced thioredoxin + thiosulfate(2-) <-> Acetate + L-cysteine + proton + Sulfite + Oxidized thioredoxin in the cytoplasm. cysteine synthase (Thiosulfate) (EC 2.5.1.47), encoded by 1231627.3.peg.3455.
- L-cysteine + Water -> Hydrogen sulfide + Ammonium + Pyruvate in the cytoplasm. Cysteine Desulfhydrase (EC 4.4.1.1), encoded by g.25748.CDS.198.
- O-Acetyl-L-homoserine + Hydrogen sulfide -> Acetate + proton + L-homocysteine in the cytoplasm. O-acetylhomoserine (thiol)-lyase (EC 2.5.1.49), encoded by 1231627.3.2720.peg.
- S-Adenosyl-L-homocysteine + Water <-> Adenosine + L-homocysteine in the cytoplasm. Adenosylhomocysteinase (EC 3.3.1.1), encoded by g.25748.CDS.740 or g.25748.CDS.1611 or g.25748.CDS.1231.
- L-homocysteine + L-serine -> L-cystathionine + Water in the cytoplasm. Cystathionine Beta-Synthase (EC 4.2.1.22), encoded by 1231627.3.3455_5.peg.
- L-cystathionine + Water -> L-homocysteine + Ammonium + Pyruvate in the cytoplasm. cystathionine b-lyase (EC 4.4.1.8), encoded by 1231627.3.268_18.peg.
- 5-Methyltetrahydrofolate + L-homocysteine -> proton + L-methionine + 5,6,7,8-Tetrahydrofolate in the cytoplasm. Methionine Synthase (EC 2.1.1.13), encoded by 1231627.3.4063.peg.
- ATP + Water + L-methionine -> S-Adenosyl-L-methionine + hydrogenphosphate + Diphosphate in the cytoplasm. Methionine Adenosyltransferase (EC 2.5.1.6), encoded by g.25748.CDS.2245.
- S-Adenosyl-L-methionine + DNA cytosine -> S-Adenosyl-L-homocysteine + DNA 5-methylcytosine + proton in the cytoplasm. S-Adenosyl-L-methionine DNA cytosine-5--methyltransferase, encoded by g.25748.CDS.1613.
- S-Adenosyl-L-homocysteine + Water <-> Adenine + S-Ribosyl-L-homocysteine in the cytoplasm. S-adenosylhomocysteine nucleosidase reversible (EC 3.2.2.9), encoded by (g.25748.CDS.3732 or g.25748.CDS.386) and (g.25748.CDS.3732 or g.25748.CDS.386).
- S-Ribosyl-L-homocysteine -> 4,5-dihydroxy-2,3-pentanedione + L-homocysteine in the cytoplasm. S-ribosylhomocysteine cleavage enzyme (EC 4.4.1.21), encoded by g.25748.CDS.1068.
- L-Methionine Sulfoxide + Reduced thioredoxin <-> Water + L-methionine + Oxidized thioredoxin in the cytoplasm. L-methionine-S-oxide reductase, reversible (EC 1.8.4.13, 1.8.4.14), encoded by g.25748.CDS.1896 or g.25748.CDS.2409 or g.25748.CDS.1660.
- L-cysteine + O-Succinyl-L-homoserine <-> L-cystathionine + proton + Succinate in the cytoplasm. O-succinylhomoserine lyase reversible (EC 4.2.99.9), encoded by 1231627.3.peg.269.
- O-Acetyl-L-serine + Hydrogen sulfide -> Acetate + L-cysteine + proton in the cytoplasm. cysteine synthase (EC 2.5.1.47), encoded by 1231627.3.3455_5.peg.
- O-Acetyl-L-homoserine + L-cysteine -> Acetate + L-cystathionine + proton in the cytoplasm. O-Acetyl-L-homoserine succinate-lyase (adding cysteine) (EC 2.5.1.48), encoded by 1231627.3.269.peg.
- Hydrogen sulfide + O-Succinyl-L-homoserine -> proton + L-homocysteine + Succinate in the cytoplasm. O-succinylhomoserine lyase (H2S), irreversible (EC 4.2.99.9), encoded by 1231627.3.peg.269.
- 2,3-diketo-5-methylthio-1-phosphopentane + Water -> 1,2-Dihydroxy-5-(Methylthio)Pent-1-En-3-One + proton + hydrogenphosphate in the cytoplasm. Acireductone Synthase (Homo Sapiens), encoded by g.25748.CDS.25.
- L-homoserine + Succinyl-CoA -> Coenzyme A + O-Succinyl-L-homoserine in the cytoplasm. homoserine O-succinyltransferase (EC 2.3.1.46), encoded by 1231627.3.2615.peg.
- Water + O-Succinyl-L-homoserine -> 2-Oxobutanoate + proton + Ammonium + Succinate in the cytoplasm. O-succinylhomoserine lyase (elimination), encoded by g.25748.CDS.360.
- hydrogen cyanide + 3-mercaptopyruvate -> proton + Pyruvate + thiocyanate in the cytoplasm. 3-Mercaptopyruvate Sulfurtransferase (EC 2.8.1.2), encoded by g.25748.CDS.243.
- Phosphoadenosine phosphosulfate + Reduced thioredoxin -> 2 proton + adenosine 3,5-bismonophosphate(4-) + Sulfite + Oxidized thioredoxin in the cytoplasm. RE3009C, encoded by g.25748.CDS.2427 and g.25748.CDS.2427.
- Acetyl-CoA + L-serine -> O-Acetyl-L-serine + Coenzyme A in the cytoplasm. Serine acetyltransferase (EC 2.3.1.30), encoded by 1231627.3.3900_1.peg.
- 2-keto-4-methylthiobutyrate + L-glutamate -> 2-Oxoglutarate + L-methionine in the cytoplasm. 2-keto-4-methylthiobutyrate transamination (EC 2.6.1.5, 2.6.1.57), encoded by g.25748.CDS.2074.
- L-serine -> Ammonium + Pyruvate in the cytoplasm. L-Serine Ammonia-Lyase Ec:4.3.1.17, encoded by g.25748.CDS.1058 and (g.25748.CDS.1701 or g.25748.CDS.3067).

Genes: g.25748.CDS.740, g.25748.CDS.1611, g.25748.CDS.1231, g.25748.CDS.3732, g.25748.CDS.386, 1231627.3.2720.peg, 1231627.3.peg.2720, g.25748.CDS.1613, g.25748.CDS.198, 1231627.3.3455_5.peg, 1231627.3.peg.3455, 1231627.3.268_18.peg, g.25748.CDS.25, 1231627.3.2615.peg, g.25748.CDS.243, g.25748.CDS.2245, 1231627.3.269.peg, 1231627.3.4063.peg, g.25748.CDS.1896, g.25748.CDS.2409, g.25748.CDS.1660, g.25748.CDS.2427, g.25748.CDS.1068, 1231627.3.3900_1.peg, 1231627.3.peg.269, g.25748.CDS.360, g.25748.CDS.2074, g.25748.CDS.1058, g.25748.CDS.1701, g.25748.CDS.3067